Path2Models BMID000000140252: Reactions with no subsystem (part 2 of 5)
Organism: Syntrophobacter fumaroxidans (strain DSM 10017 / MPOB)
684 reactions and 537 genes.

- H(+) + NADPH + a trans tetradec-2-enoyl-[acp] <-> NADP(+) + a myristoyl-[acp] in the intracellular. MNXR23880_i (EC 1.3.1.39), encoded by MetaCyc_GH6P_890_MONOMER or MetaCyc_GH6P_1148_MONOMER.
- H(+) + NADH(2-) + a trans tetradec-2-enoyl-[acp] <-> a myristoyl-[acp] + NAD(+) in the intracellular. MNXR23953_i (EC 1.3.1.9), no gene assigned.
- CO(2) + a 3-oxo-palmitoyl-[acp] + holo-[acyl-carrier protein] <-> a myristoyl-[acp] + a malonyl-[acp] in the intracellular. MNXR37885_i (EC 2.3.1.41), encoded by MetaCyc_GH6P_118_MONOMER or MetaCyc_GH6P_954_MONOMER.
- (KDO)2-(palmitoleoyl-myristoyl)-lipid A + holo-[acyl-carrier protein] <-> a myristoyl-[acp] + (KDO)2-(palmitoleoyl)-lipid IVA in the intracellular. MNXR37202_i (EC 2.3.1.-), no gene assigned.
- holo-[acyl-carrier protein] + Kdo2-lipid A(6-) <-> (KDO)2-(lauroyl)-lipid IVA + a myristoyl-[acp] in the intracellular. MNXR37201_i (EC 2.3.1.-), encoded by MetaCyc_GH6P_383_MONOMER.
- a 3-oxo-cis-Δ7-tetradecenoyl-[acp] + CO(2) + holo-[acyl-carrier protein] <-> a cis-Δ5-dodecenoyl-[acp] + a malonyl-[acp] in the intracellular. MNXR37315_i (EC 2.3.1.41), encoded by MetaCyc_GH6P_1404_MONOMER or MetaCyc_GH6P_2679_MONOMER or MetaCyc_GH6P_3771_MONOMER or MetaCyc_GH6P_118_MONOMER or MetaCyc_GH6P_954_MONOMER.
- H(+) + a trans-Δ3-cis-Δ5-dodecenoyl-[acp] + NADPH <-> a cis-Δ5-dodecenoyl-[acp] + NADP(+) in the intracellular. MNXR24132_i (EC 1.3.1.10), no gene assigned.
- H(+) + oxalatosuccinate(3-) + NADPH <-> D-threo-isocitrate(3-) + NADP(+) in the intracellular. MNXR5632_i (EC 1.1.1.-, 1.1.1.42), encoded by MetaCyc_GH6P_3955_MONOMER.
- D-threo-isocitrate(3-) <-> succinate(2-) + glyoxylate in the intracellular. MNXR3074_i (EC 4.1.3.1), no gene assigned.
- H(+) + 2-iminoacetate + H2O <-> NH4(+) + glyoxylate in the intracellular. MNXR62931_i (EC 1.4.3.19), no gene assigned.
- H(+) + H(+) + 3-ureido-isobutyrate + H2O <-> CO(2) + NH4(+) + (R)-3-aminoisobutyric acid zwitterion in the intracellular. MNXR55115_i (EC 3.5.1.6), encoded by MetaCyc_GH6P_1081_MONOMER.
- H(+) + a hexanoyl-[acp] + malonyl-CoA <-> CoA + CO(2) + a 3-oxo-octanoyl-[acp] in the intracellular. MNXR63793_i (EC 2.3.1.41), encoded by MetaCyc_GH6P_1404_MONOMER or MetaCyc_GH6P_2679_MONOMER or MetaCyc_GH6P_3771_MONOMER or MetaCyc_GH6P_118_MONOMER or MetaCyc_GH6P_890_MONOMER or MetaCyc_GH6P_954_MONOMER or MetaCyc_GH6P_1148_MONOMER.
- CO(2) + a 3-oxo-octanoyl-[acp] + holo-[acyl-carrier protein] <-> a malonyl-[acp] + a hexanoyl-[acp] in the intracellular. MNXR37881_i (EC 2.3.1.41), no gene assigned.
- a cis-delta17-C36:1-[acp] + a malonyl-[acp] <-> a cis-delta19-3-oxo-C38:1-[acp] + CO(2) + holo-[acyl-carrier protein] in the intracellular. MNXR64009_i (EC 2.3.1.41), encoded by MetaCyc_GH6P_118_MONOMER or MetaCyc_GH6P_954_MONOMER.
- H(+) + a cis-delta19-3-oxo-C38:1-[acp] + NADPH <-> a cis-delta19-3-hydroxyC38:1-[acp] + NADP(+) in the intracellular. MNXR64012_i (EC 1.1.1.100), encoded by MetaCyc_GH6P_1403_MONOMER.
- H(+) + NADPH + a 3-oxo-docosapentaenoyl [acp] <-> NADP(+) + 3R-hydroxy-docosapentaenoyl [acp] in the intracellular. MNXR62742_i (EC 1.1.1.100), encoded by MetaCyc_GH6P_1403_MONOMER.
- D-threo-isocitrate(3-) + NADP(+) <-> CO(2) + 2-oxoglutarate + NADPH in the intracellular. MNXR3069_i (EC 1.1.1.42), encoded by MetaCyc_GH6P_3955_MONOMER.
- H(+) + 2-oxoglutarate + an aminated amine donor <-> L-glutamate + a deaminated amine donor in the intracellular. MNXR62712_i (EC 2.6.1.-), no gene assigned.
- a 5,10-methylene-tetrahydrofolate + ATP + L-glutamate <-> a 5,10-methylene-tetrahydrofolate + ADP + phosphate in the intracellular. MNXR37935_i (EC 6.3.2.17), encoded by MetaCyc_GH6P_1706_MONOMER.
- ATP + an N10-formyl-tetrahydrofolate + L-glutamate <-> ADP + an N10-formyl-tetrahydrofolate + phosphate in the intracellular. MNXR37110_i (EC 6.3.2.17), encoded by MetaCyc_GH6P_1706_MONOMER.
- ADP + an N10-formyl-tetrahydrofolate + phosphate <-> a tetrahydrofolate-glutamate + ATP + formate in the intracellular. MNXR22734_i (EC 6.3.4.3), encoded by MetaCyc_GH6P_2735_MONOMER.
- H(+) + N(2)-formyl-N(1)-(5-phospho-D-ribosyl)glycinamide(2-) + ADP + phosphate <-> ATP + formate + N(1)-(5-phospho-D-ribosyl)glycinamide(1-) in the intracellular. glycinamide ribonucleotide transformylase (EC 2.1.2.-), encoded by MetaCyc_GH6P_442_MONOMER or MetaCyc_GH6P_1212_MONOMER.
- H(+) + a reduced hydrogenase 3 + CO(2) <-> an oxidized hydrogenase 3 + formate in the intracellular. MNXR22038_i, encoded by MetaCyc_GH6P_38_MONOMER or MetaCyc_GH6P_1304_MONOMER or MetaCyc_GH6P_2754_MONOMER or MetaCyc_GH6P_3565_MONOMER or MetaCyc_GH6P_3566_MONOMER or MetaCyc_GH6P_3567_MONOMER.
- 2 H(+) + a reduced hydrogenase 3 <-> an oxidized hydrogenase 3 + H2 in the intracellular. MNXR62576_i, no gene assigned.
- methanophenazine + H2 <-> dihydromethanophenazine in the intracellular. hydrogen:2-(2,3-dihydropentaprenyloxy)phenazine oxidoreductase (EC 1.12.2.-, 1.12.98.3), encoded by MetaCyc_GH6P_14_MONOMER or MetaCyc_GH6P_842_MONOMER or MetaCyc_GH6P_1073_MONOMER or MetaCyc_GH6P_1201_MONOMER or MetaCyc_GH6P_1207_MONOMER or MetaCyc_GH6P_1315_MONOMER or MetaCyc_GH6P_1828_MONOMER or MetaCyc_GH6P_1838_MONOMER or MetaCyc_GH6P_2010_MONOMER or MetaCyc_GH6P_2013_MONOMER or MetaCyc_GH6P_2186_MONOMER or MetaCyc_GH6P_2192_MONOMER or MetaCyc_GH6P_3025_MONOMER or MetaCyc_GH6P_3067_MONOMER or MetaCyc_GH6P_3185_MONOMER or MetaCyc_GH6P_3590_MONOMER or MetaCyc_GH6P_4016_MONOMER.
- methanophenazine + coenzyme M + coenzyme B(3-) <-> CoM-S-S-CoB(4-) + dihydromethanophenazine in the intracellular. MNXR8196_i (EC 1.8.98.1), encoded by MetaCyc_GH6P_839_MONOMER or MetaCyc_GH6P_1204_MONOMER or MetaCyc_GH6P_1209_MONOMER or MetaCyc_GH6P_1841_MONOMER or MetaCyc_GH6P_838_MONOMER.
- coenzyme M + Coenzyme B <-> CoM-S-S-CoB(4-) in the intracellular. Coenzyme B:coenzyme M:methanophenazine oxidoreductase (EC 1.8.98.1), encoded by Sfum_0819 or Sfum_0820.
- H(+) + NADH(2-) <-> NAD(+) + H2 in the intracellular. Hydrogen:NAD+ oxidoreductase (EC 1.12.1.2, 1.8.1.15), encoded by MetaCyc_GH6P_2762_MONOMER or MetaCyc_GH6P_1826_MONOMER.
- AH2 <-> an oxidized electron acceptor + H2 in the intracellular. hydrogen:(acceptor) oxidoreductase (EC 1.12.1.2, 1.12.2.1, 1.12.99.6), encoded by MetaCyc_GH6P_3006_MONOMER.
- AH2 + fumarate(2-) <-> succinate(2-) + an oxidized electron acceptor in the intracellular. succinate:acceptor oxidoreductase (EC 1.3.99.1), encoded by Sfum_0173 or Sfum_0174 or Sfum_1445 or Sfum_1998 or Sfum_1999 or Sfum_2000 or Sfum_2103 or Sfum_2104 or MetaCyc_GH6P_178_MONOMER or MetaCyc_GH6P_2262_MONOMER or MetaCyc_GH6P_4154_MONOMER or MetaCyc_GH6P_179_MONOMER or MetaCyc_GH6P_2035_MONOMER.
- pyruvate + AH2 <-> (R)-lactate + an oxidized electron acceptor in the intracellular. (R)-2-hydroxy-acid:acceptor 2-oxidoreductase (EC 1.1.99.6), encoded by MetaCyc_GH6P_3189_MONOMER or MetaCyc_GH6P_3973_MONOMER.
- H2O + carbon monoxide + an oxidized electron acceptor <-> CO(2) + AH2 in the intracellular. MNXR58298_i (EC 1.2.99.2), encoded by MetaCyc_GH6P_2609_MONOMER or MetaCyc_GH6P_2927_MONOMER.
- (O(3)S.S.SO(3))(2-) + AH2 + HSO(3)(-) <-> trioxidosulfanidosulfate(1-) + 2 HSO(3)(-) + an oxidized electron acceptor in the intracellular. MNXR62088_i, no gene assigned.
- 2 H(+) + AMP + HSO(3)(-) + an oxidized electron acceptor <-> AH2 + adenosine 5'-phosphosulfate in the intracellular. AMP,sulfite:acceptor oxidoreductase (adenosine-5'-phosphosulfate-forming) (EC 1.8.99.2), encoded by MetaCyc_GH6P_1070_MONOMER or MetaCyc_GH6P_1071_MONOMER.
- AH2 + (2E)-3-[(3aS,4S,5R,7aS)-5-hydroxy-7a-methyl-1-oxo-octahydro-1H-inden-4-yl]prop-2-enoyl-CoA <-> 5-hydroxy-3-[(3aS,4S,5R,7aS)-7a-methyl-1,5-dioxo-octahydro-1H-inden-4-yl]propanoyl-CoA + an oxidized electron acceptor in the intracellular. MNXR62680_i (EC 1.3.99.-), no gene assigned.
- H(+) + NADPH + 3-[(3aS,4S,7aS)-7a-methyl-1,5-dioxo-octahydro-1H-inden-4-yl]propanoyl-CoA <-> 5-hydroxy-3-[(3aS,4S,5R,7aS)-7a-methyl-1,5-dioxo-octahydro-1H-inden-4-yl]propanoyl-CoA + NADP(+) in the intracellular. MNXR22342_i (EC 1.1.1.145), no gene assigned.
- H(+) + NADPH + a trans dodec-2-enoyl-[acp] <-> NADP(+) + a dodecanoyl-[acp] in the intracellular. MNXR23876_i (EC 1.3.1.39), encoded by MetaCyc_GH6P_890_MONOMER or MetaCyc_GH6P_1148_MONOMER.
- H(+) + NADH(2-) + a trans dodec-2-enoyl-[acp] <-> a dodecanoyl-[acp] + NAD(+) in the intracellular. MNXR23952_i (EC 1.3.1.9), no gene assigned.
- H(+) + a dodecanoyl-[acp] + malonyl-CoA <-> CoA + CO(2) + a 3-oxo-myristoyl-[acp] in the intracellular. MNXR63796_i (EC 2.3.1.41), encoded by MetaCyc_GH6P_1404_MONOMER or MetaCyc_GH6P_2679_MONOMER or MetaCyc_GH6P_3771_MONOMER or MetaCyc_GH6P_118_MONOMER or MetaCyc_GH6P_890_MONOMER or MetaCyc_GH6P_954_MONOMER or MetaCyc_GH6P_1148_MONOMER.
- H(+) + (3E)-5-oxopent-3-ene-1,2,5-tricarboxylate <-> CO(2) + 2-oxohept-3-enedioate in the intracellular. MNXR7076_i (EC 4.1.1.68), encoded by MetaCyc_GH6P_959_MONOMER.
- D-threo-isocitrate(3-) + NAD(+) <-> NADH(2-) + CO(2) + 2-oxoglutarate in the intracellular. MNXR3068_i (EC 1.1.1.286, 1.1.1.41), encoded by MetaCyc_GH6P_3955_MONOMER.
- 2-oxoglutarate + L-lysinium(1+) <-> allysine zwitterion + L-glutamate in the intracellular. L-Lysine:2-oxoglutarate 6-aminotransferase (EC 2.6.1.36), encoded by MetaCyc_GH6P_64_MONOMER.
- a tetrahydrofolate-glutamate + ATP + L-glutamate <-> a tetrahydrofolate-glutamate + ADP + phosphate in the intracellular. MNXR37108_i (EC 6.3.2.17), encoded by MetaCyc_GH6P_1706_MONOMER.
- L-glutamate + N-acetylglutaminylglutamine amide <-> L-glutamine zwitterion + N-acetylglutaminylglutamine in the intracellular. MNXR63001_i, encoded by MetaCyc_GH6P_605_MONOMER or MetaCyc_GH6P_1855_MONOMER.
- H(+) + CoA + H2O + N-acetylglutaminylglutamine <-> acetyl-CoA(4-) + 2 L-glutamine zwitterion in the intracellular. MNXR63000_i, no gene assigned.
- CoA + a [methyl-Co(III) corrinoid Fe-S protein] + carbon monoxide <-> acetyl-CoA(4-) + a [Co(I) corrinoid Fe-S protein] in the intracellular. MNXR61853_i (EC 2.3.1.169), encoded by MetaCyc_GH6P_762_MONOMER or MetaCyc_GH6P_2607_MONOMER or MetaCyc_GH6P_2610_MONOMER or MetaCyc_GH6P_2608_MONOMER.
- 5-methyltetrahydrofolate(2-) + a [Co(I) corrinoid Fe-S protein] <-> (6S)-5,6,7,8-tetrahydrofolate + a [methyl-Co(III) corrinoid Fe-S protein] in the intracellular. MNXR20546_i (EC 2.1.1.258), no gene assigned.
- (6S)-5,6,7,8-tetrahydrofolate + N-formylmethionyl-tRNA(fMet) <-> 10-formyltetrahydrofolate(2-) + L-methionyl-tRNA(fMet) in the intracellular. MNXR62026_i (EC 2.1.2.9), encoded by MetaCyc_GH6P_153_MONOMER.
- (6R)-5,10-methylenetetrahydrofolate + H2O <-> formaldehyde + (6S)-5,6,7,8-tetrahydrofolate in the intracellular. R09093, no gene assigned.
- 2 H2O + formaldehyde <-> methanol + hydrogen peroxide in the intracellular. methanol:hydrogen-peroxide oxidoreductase (EC 1.11.1.21, 1.11.1.6, 1.11.1.7), encoded by Sfum_1721.
- methanol + peptidyl-glutamate <-> a protein-L-glutamate--O5-methyl-ester + H2O in the intracellular. MNXR62022_i (EC 3.1.1.61), encoded by MetaCyc_GH6P_1679_MONOMER or MetaCyc_GH6P_1686_MONOMER.
- a [glycine-cleavage complex H protein] N6-aminomethyldihydrolipoyl-L-lysine + (6S)-5,6,7,8-tetrahydrofolate <-> a [glycine-cleavage complex H protein] N6-dihydrolipoyl-L-lysine + NH4(+) + (6R)-5,10-methylenetetrahydrofolate in the intracellular. MNXR20390_i (EC 2.1.2.10), no gene assigned.
- H(+) + NADH(2-) + a [glycine-cleavage complex H protein] N6-lipoyl-L-lysine <-> a [glycine-cleavage complex H protein] N6-dihydrolipoyl-L-lysine + NAD(+) in the intracellular. MNXR23378_i (EC 1.8.1.4), encoded by MetaCyc_GH6P_2693_MONOMER or MetaCyc_GH6P_3604_MONOMER.
- H(+) + NADH(2-) + a trans oct-2-enoyl-[acp] <-> an octanoyl-[acp] + NAD(+) in the intracellular. MNXR23950_i (EC 1.3.1.9), no gene assigned.
- CO(2) + a 3-oxo-decanoyl-[acp] + holo-[acyl-carrier protein] <-> an octanoyl-[acp] + a malonyl-[acp] in the intracellular. MNXR37882_i (EC 2.3.1.41), no gene assigned.
- a cis-delta11-3-oxo-C30:1-[acp] + CO(2) + holo-[acyl-carrier protein] <-> a cis-delta9-C28:1-[acp] + a malonyl-[acp] in the intracellular. MNXR64020_i (EC 2.3.1.41), encoded by MetaCyc_GH6P_118_MONOMER or MetaCyc_GH6P_954_MONOMER.
- a cis-delta5-C24:1-[acp] + a malonyl-[acp] <-> a cis-delta7-3-oxo-C26:1-[acp] + CO(2) + holo-[acyl-carrier protein] in the intracellular. MNXR64045_i (EC 2.3.1.41), encoded by MetaCyc_GH6P_118_MONOMER or MetaCyc_GH6P_954_MONOMER.
- H(+) + a cis-delta7-3-oxo-C26:1-[acp] + NADPH <-> a cis-delta7-3-hydroxyC26:1-[acp] + NADP(+) in the intracellular. MNXR64052_i (EC 1.1.1.100), encoded by MetaCyc_GH6P_1403_MONOMER.
- H(+) + NADPH + a trans hex-2-enoyl-[acp] <-> NADP(+) + a hexanoyl-[acp] in the intracellular. MNXR23866_i (EC 1.3.1.39), no gene assigned.
- H(+) + NADH(2-) + a trans hex-2-enoyl-[acp] <-> a hexanoyl-[acp] + NAD(+) in the intracellular. MNXR23949_i (EC 1.3.1.9), no gene assigned.
- 2 H(+) + NADH(2-) + sirohydrochlorin <-> H(+) + precorrin-2(7-) + NAD(+) in the intracellular. MNXR61936_i (EC 1.3.1.76), encoded by MetaCyc_GH6P_1619_MONOMER.
- S-adenosyl-L-homocysteine + precorrin-2(7-) <-> S-adenosyl-L-methionine + precorrin-1(8-) in the intracellular. MNXR6043_i (EC 2.1.1.107), encoded by MetaCyc_GH6P_3058_MONOMER or MetaCyc_GH6P_3100_MONOMER or MetaCyc_GH6P_3222_MONOMER or MetaCyc_GH6P_3456_MONOMER.
- H(+) + S-adenosyl-L-homocysteine + precorrin-1(8-) <-> S-adenosyl-L-methionine + uroporphyrinogen III(8-) in the intracellular. S-adenosyl-L-methionine:uroporphyrinogen-III C-methyltransferase (EC 2.1.1.107), encoded by MetaCyc_GH6P_1619_MONOMER.
- H(+) + S-adenosyl-L-homocysteine + a protein L-β-isoaspartate α-methyl ester <-> S-adenosyl-L-methionine + a [protein]-L-β-isoaspartate in the intracellular. MNXR19361_i (EC 2.1.1.77), encoded by MetaCyc_GH6P_2219_MONOMER or MetaCyc_GH6P_2521_MONOMER or MetaCyc_GH6P_2916_MONOMER.
- H(+) + DNA-6-Methyl-Amino-Purines + S-adenosyl-L-homocysteine <-> DNA-Adenines + S-adenosyl-L-methionine in the intracellular. R02961 (EC 2.1.1.72), encoded by MetaCyc_GH6P_1749_MONOMER.
- 5'-deoxy-5'-fluoroadenosine + L-methionine zwitterion <-> S-adenosyl-L-methionine + fluoride in the intracellular. S-adenosyl-L-methionine:fluoride adenosyltransferase (EC 2.5.1.63), encoded by MetaCyc_GH6P_1434_MONOMER.
- 2 H(+) + 2-iminoacetate + 5'-deoxyadenosine + L-methionine zwitterion + 4-methylphenol + an oxidized electron acceptor <-> S-adenosyl-L-methionine + AH2 + L-tyrosine zwitterion in the intracellular. MNXR57578_i (EC 4.1.99.19), encoded by MetaCyc_GH6P_1858_MONOMER.
- H(+) + NADH(2-) + an oxidized electron acceptor <-> AH2 + NAD(+) in the intracellular. NADH:acceptor oxidoreductase (EC 1.6.99.3, 1.6.99.5), encoded by MetaCyc_GH6P_212_MONOMER or MetaCyc_GH6P_213_MONOMER or MetaCyc_GH6P_214_MONOMER or MetaCyc_GH6P_864_MONOMER or MetaCyc_GH6P_1972_MONOMER or MetaCyc_GH6P_1973_MONOMER or MetaCyc_GH6P_1974_MONOMER or MetaCyc_GH6P_1979_MONOMER or MetaCyc_GH6P_1992_MONOMER or MetaCyc_GH6P_2752_MONOMER or MetaCyc_GH6P_2761_MONOMER or MetaCyc_GH6P_205_MONOMER.
- H(+) + NADPH + an oxidized electron acceptor <-> AH2 + NADP(+) in the intracellular. NADPH:acceptor oxidoreductase (EC 1.6.99.1, 1.6.99.6), encoded by MetaCyc_GH6P_2358_MONOMER.
- AH2 + poly(sulfide) macromolecule <-> poly(sulfide) macromolecule + hydrogen sulfide + an oxidized electron acceptor in the intracellular. MNXR63485_i (EC 1.97.1.3), encoded by MetaCyc_GH6P_1177_MONOMER.
- H(+) + poly(sulfide) macromolecule <-> elemental sulfur + hydrogen sulfide in the intracellular. MNXR37787_i, no gene assigned.
- elemental sulfur + glutathione <-> S-sulfanylglutathionate(1-) in the intracellular. MNXR24790_i, no gene assigned.
- 2 H(+) + 2 S-sulfanylglutathionate(1-) <-> bisorganyltrisulfane + hydrogen sulfide in the intracellular. MNXR37333_i, no gene assigned.
- H(+) + formate + an oxidized electron acceptor <-> CO(2) + AH2 in the intracellular. formate:acceptor oxidoreductase (EC 1.1.99.33), encoded by MetaCyc_GH6P_38_MONOMER or MetaCyc_GH6P_1304_MONOMER or MetaCyc_GH6P_2754_MONOMER or MetaCyc_GH6P_3565_MONOMER or MetaCyc_GH6P_3566_MONOMER or MetaCyc_GH6P_3567_MONOMER.
- AH2 + hydroxylamine <-> NH4(+) + H2O + an oxidized electron acceptor in the intracellular. ammonia:acceptor oxidoreductase (EC 1.7.99.1), encoded by MetaCyc_GH6P_3502_MONOMER.
- H(+) + 2-acetyllactate + an oxidized electron acceptor <-> CO(2) + butane-2,3-dione + AH2 in the intracellular. MNXR63289_i, no gene assigned.
- 2 H(+) + ascorbate + an oxidized electron acceptor <-> AH2 + Ascorbate radical in the intracellular. MNXR62255_i, no gene assigned.
- H2O + 3-demethylubiquinol-8 + an oxidized electron acceptor <-> 5-methoxy-2-methyl-3-octaprenylhydroquinone + AH2 + dioxygen in the intracellular. MNXR62055_i (EC 1.14.-.-), no gene assigned.
- H(+) + 5-methoxy-2-methyl-3-octaprenylhydroquinone + S-adenosyl-L-homocysteine <-> S-adenosyl-L-methionine + 6-methoxy-2-octaprenylhydroquinone in the intracellular. MNXR36762_i (EC 2.1.1.201), encoded by MetaCyc_GH6P_3327_MONOMER.
- H2O + NADP(+) + 6-methoxy-2-octaprenylhydroquinone <-> H(+) + 2-methoxy-6-(all-trans-octaprenyl)phenol + dioxygen + NADPH in the intracellular. MNXR36761_i (EC 1.14.13.-), no gene assigned.
- 5 H2O + 3 NADP(+) + divinyl protochlorophyllide a <-> 3 H(+) + 3 dioxygen + 3 NADPH + magnesium-protoporphyrin IX 13-monomethyl ester in the intracellular. magnesium-protoporphyrin IX monomethyl ester (oxidative) cyclase (EC 1.14.13.81), encoded by MetaCyc_GH6P_930_MONOMER.
- H(+) + nitrite + a reduced c-type cytochrome + H2O <-> ferricytochrome c + dioxygen + hydroxylamine in the intracellular. MNXR63098_i (EC 1.7.3.-), encoded by MetaCyc_GH6P_2593_MONOMER.
- 7 H(+) + nitrite + 6 a reduced c-type cytochrome <-> NH4(+) + 2 H2O + 6 ferricytochrome c in the intracellular. MNXR61471_i (EC 1.7.2.2), encoded by MetaCyc_GH6P_2437_MONOMER.
- 2 H2O + 4 ferricytochrome c <-> 4 a reduced c-type cytochrome + dioxygen in the intracellular. MNXR61914_i (EC 1.9.3.1), no gene assigned.
- 2 Fe(2+) + 2 dioxygen <-> 2 Fe(3+) + 2 superoxide in the intracellular. MNXR22215_i, no gene assigned.
- H(+) + Fe(2+) + hydrogen peroxide <-> Fe(3+) + H2O + hydroxyl in the intracellular. MNXR62621_i, no gene assigned.
- H(+) + 8-oxo-dGTP <-> dGTP(3-) + hydroxyl in the intracellular. MNXR62372_i, no gene assigned.
- H(+) + 8-oxo-GTP <-> GTP + hydroxyl in the intracellular. MNXR62371_i, no gene assigned.
- H2O + dGTP(3-) + an oxidized flavodoxin <-> a reduced flavodoxin + GTP in the intracellular. MNXR24366_i, no gene assigned.
- H2O + dATP + an oxidized flavodoxin <-> ATP + a reduced flavodoxin in the intracellular. MNXR24365_i, no gene assigned.
- H(+) + an oxidized flavodoxin + NADPH <-> a reduced flavodoxin + NADP(+) in the intracellular. MNXR20356_i (EC 1.18.1.2), encoded by MetaCyc_GH6P_2189_MONOMER.
- H2O + an oxidized flavodoxin + dUTP(3-) <-> UTP (3-) + a reduced flavodoxin in the intracellular. MNXR24364_i, no gene assigned.
- H2O + dCTP(3-) + an oxidized flavodoxin <-> a reduced flavodoxin + CTP(3-) in the intracellular. MNXR24363_i, no gene assigned.
- 2 H2O + CTP(3-) <-> H(+) + 2 H(+) + CMP + 2 phosphate in the intracellular. MNXR9881_i (EC 3.6.1.5), no gene assigned.
- H(+) + 2 H(+) + UMP(2-) + 2 phosphate <-> UTP (3-) + 2 H2O in the intracellular. MNXR14429_i (EC 3.1.3.2, 3.6.1.29, 3.6.1.5), no gene assigned.
- diphosphate(3-) + a uridylylated PII protein <-> a PII protein + UTP (3-) in the intracellular. MNXR24870_i (EC 2.7.7.59), encoded by MetaCyc_GH6P_493_MONOMER or MetaCyc_GH6P_583_MONOMER.
- H(+) + a cis,cis-delta17,29-3-oxo-C48:2-[acp] + NADPH <-> a cis,cis-delta17,29-3-hydroxyC48:2-[acp] + NADP(+) in the intracellular. MNXR64079_i (EC 1.1.1.100), encoded by MetaCyc_GH6P_1403_MONOMER.
- H(+) + a cis-delta9-3-oxo-C28:1-[acp] + NADPH <-> a cis-delta9-3-hydroxyC28:1-[acp] + NADP(+) in the intracellular. MNXR64035_i (EC 1.1.1.100), encoded by MetaCyc_GH6P_1403_MONOMER.
- H(+) + a cis-delta11-3-oxo-C30:1-[acp] + NADPH <-> a cis-delta11-3-hydroxyC30:1-[acp] + NADP(+) in the intracellular. MNXR64021_i (EC 1.1.1.100), encoded by MetaCyc_GH6P_1403_MONOMER.
- H(+) + a cis-delta21-3-oxo-C40:1-[acp] + NADPH <-> a cis-delta21-3-hydroxyC40:1-[acp] + NADP(+) in the intracellular. MNXR64043_i (EC 1.1.1.100), encoded by MetaCyc_GH6P_1403_MONOMER.
- H(+) + a cis,cis-delta13,25-3-oxo-C44:2-[acp] + NADPH <-> a cis,cis-delta13,25-3-hydroxyC44:2-[acp] + NADP(+) in the intracellular. MNXR64031_i (EC 1.1.1.100), encoded by MetaCyc_GH6P_1403_MONOMER.
- H(+) + a 3-oxo-cis-vaccenoyl-[acp] + NADPH <-> a (R)-3-hydroxy-cis-vaccenoyl-[acp] + NADP(+) in the intracellular. MNXR23892_i (EC 1.1.1.100), encoded by MetaCyc_GH6P_1403_MONOMER.
- a (R)-3-hydroxy-cis-vaccenoyl-[acp] <-> a cis-vaccen-2-enoyl-[acp] + H2O in the intracellular. MNXR23893_i (EC 4.2.1.59), no gene assigned.
- H(+) + a 3-oxo-cis-Δ7-tetradecenoyl-[acp] + NADPH <-> a 3R-hydroxy cis Δ7-tetradecenoyl-[acp] + NADP(+) in the intracellular. MNXR20965_i (EC 1.1.1.100), encoded by MetaCyc_GH6P_1403_MONOMER.
- a 3R-hydroxy cis Δ7-tetradecenoyl-[acp] <-> a trans-Δ3-cis-Δ7-tetradecenoyl-[acp] + H2O in the intracellular. MNXR20966_i (EC 4.2.1.59), no gene assigned.
- H(+) + a trans-Δ3-cis-Δ7-tetradecenoyl-[acp] + NADPH <-> a cis-Δ7-tetradecenoyl-[acp] + NADP(+) in the intracellular. MNXR20967_i (EC 1.3.1.10), no gene assigned.
- a 3-oxo-cis-Δ9-hexadecenoyl-[acp] + CO(2) + holo-[acyl-carrier protein] <-> a cis-Δ7-tetradecenoyl-[acp] + a malonyl-[acp] in the intracellular. MNXR37316_i (EC 2.3.1.41), encoded by MetaCyc_GH6P_1404_MONOMER or MetaCyc_GH6P_2679_MONOMER or MetaCyc_GH6P_3771_MONOMER.
- a cis-delta11-C30:1-[acp] + a malonyl-[acp] <-> a cis-delta13-3-oxo-C32:1-[acp] + CO(2) + holo-[acyl-carrier protein] in the intracellular. MNXR64034_i (EC 2.3.1.41), encoded by MetaCyc_GH6P_118_MONOMER or MetaCyc_GH6P_954_MONOMER.
- H(+) + a cis-delta13-3-oxo-C32:1-[acp] + NADPH <-> a cis-delta13-3-hydroxyC32:1-[acp] + NADP(+) in the intracellular. MNXR64039_i (EC 1.1.1.100), encoded by MetaCyc_GH6P_1403_MONOMER.
- H(+) + a cis,cis-delta11,29-3-oxo-C48:2-[acp] + NADPH <-> a cis,cis-delta11,29-3-hydroxy C48:2-[acp] + NADP(+) in the intracellular. MNXR64085_i (EC 1.1.1.100), encoded by MetaCyc_GH6P_1403_MONOMER.
- H(+) + a cis,cis-delta21,39-3-oxo-C58:2-[acp] + NADPH <-> a cis,cis-delta21,39-3-hydroxyC58:2-[acp] + NADP(+) in the intracellular. MNXR64074_i (EC 1.1.1.100), encoded by MetaCyc_GH6P_1403_MONOMER.
- H(+) + a cis,cis-delta7,19-3-oxo-C38:2-[acp] + NADPH <-> a cis,cis-delta7,19-3-hydroxyC38:2-[acp] + NADP(+) in the intracellular. MNXR64040_i (EC 1.1.1.100), encoded by MetaCyc_GH6P_1403_MONOMER.
- H(+) + a 3-oxo-pimelyl-[acp] methyl ester + NADPH <-> a 3R-hydroxypimelyl-[acp] methyl ester + NADP(+) in the intracellular. MNXR21510_i (EC 1.1.1.100), encoded by MetaCyc_GH6P_1403_MONOMER.
- H(+) + a cis,cis-delta19,31-3-oxo-C50:2-[acp] + NADPH <-> a cis,cis-delta19,31-3-hydroxyC50:2-[acp] + NADP(+) in the intracellular. MNXR64091_i (EC 1.1.1.100), encoded by MetaCyc_GH6P_1403_MONOMER.
- NADPH + a 3-oxo-behenoyl-[acp] <-> NADP(+) + a (R)-3-hydroxybehenoyl-[acp] in the intracellular. MNXR24442_i (EC 1.1.1.100), encoded by MetaCyc_GH6P_1403_MONOMER.
- H2O + a trans-docos-2-enoyl-[acp] <-> a (R)-3-hydroxybehenoyl-[acp] in the intracellular. MNXR24505_i (EC 4.2.1.-), no gene assigned.
- H(+) + a cis,cis-delta5,23-3-oxo-C42:2-[acp] + NADPH <-> a cis,cis-delta5,23-3-hydroxyC42:2-[acp] + NADP(+) in the intracellular. MNXR64024_i (EC 1.1.1.100), encoded by MetaCyc_GH6P_1403_MONOMER.
- H(+) + a cis,cis-delta15,33-3-oxo-C52:2-[acp] + NADPH <-> a cis,cis-delta15,33-3-hydroxy C52:2-[acp] + NADP(+) in the intracellular. MNXR64017_i (EC 1.1.1.100), encoded by MetaCyc_GH6P_1403_MONOMER.
- H(+) + a cis-delta5-3-oxo-C24:1-[acp] + NADPH <-> a cis-delta5-3-hydroxyC24:1-[acp] + NADP(+) in the intracellular. MNXR64080_i (EC 1.1.1.100), encoded by MetaCyc_GH6P_1403_MONOMER.
- H(+) + a cis,cis-delta7,25-3-oxo-C44:2-[acp] + NADPH <-> a cis,cis-delta7,25-3-hydroxyC44:2-[acp] + NADP(+) in the intracellular. MNXR64056_i (EC 1.1.1.100), encoded by MetaCyc_GH6P_1403_MONOMER.
- H(+) + a 3-oxo-cis-Δ9-hexadecenoyl-[acp] + NADPH <-> a 3R-hydroxy cis Δ9-hexadecenoyl-[acp] + NADP(+) in the intracellular. MNXR20969_i (EC 1.1.1.100), encoded by MetaCyc_GH6P_1403_MONOMER.
- a 3R-hydroxy cis Δ9-hexadecenoyl-[acp] <-> a trans-Δ3-cis-Δ9-hexadecenoyl-[acp] + H2O in the intracellular. MNXR20970_i (EC 4.2.1.59), no gene assigned.
- H(+) + a trans-Δ3-cis-Δ9-hexadecenoyl-[acp] + NADPH <-> NADP(+) + a palmitoleoyl-[acp] in the intracellular. MNXR20971_i (EC 1.3.1.10), no gene assigned.
- H(+) + NADPH + 3-oxo-eicosatrienoyl-CoA <-> NADP(+) + 3-hydroxy-eicosatrienoyl-CoA in the intracellular. MNXR62733_i (EC 1.1.1.100), encoded by MetaCyc_GH6P_1403_MONOMER.
- 2 H(+) + riboflavin + NADPH <-> H(+) + reduced riboflavin + NADP(+) in the intracellular. reduced-riboflavin:NADP+ oxidoreductase (EC 1.5.1.30, 1.5.1.41), encoded by MetaCyc_GH6P_331_MONOMER or MetaCyc_GH6P_914_MONOMER or MetaCyc_GH6P_1421_MONOMER or MetaCyc_GH6P_2900_MONOMER or MetaCyc_GH6P_3677_MONOMER.
- H(+) + a cis,cis-delta11,23-3-oxo-C42:2-[acp] + NADPH <-> a cis,cis-delta11,23-3-hydroxyC42:2-[acp] + NADP(+) in the intracellular. MNXR64075_i (EC 1.1.1.100), encoded by MetaCyc_GH6P_1403_MONOMER.
- H(+) + a cis,cis-delta5,17-3-oxo-C36:2-[acp] + NADPH <-> a cis,cis-delta5,17-3-hydroxyC36:2[acp] + NADP(+) in the intracellular. MNXR64058_i (EC 1.1.1.100), encoded by MetaCyc_GH6P_1403_MONOMER.
- H(+) + a cis,cis-delta17,35-3-oxo-C54:2-[acp] + NADPH <-> a cis,cis-delta17,35-3-hydroxyC54:2-[acp] + NADP(+) in the intracellular. MNXR64025_i (EC 1.1.1.100), encoded by MetaCyc_GH6P_1403_MONOMER.
- H(+) + a cis,cis-delta9,21-3-oxo-C40:2-[acp] + NADPH <-> a cis,cis-delta9,21-3-hydroxyC40:2-[acp] + NADP(+) in the intracellular. MNXR64037_i (EC 1.1.1.100), encoded by MetaCyc_GH6P_1403_MONOMER.
- H(+) + a cis,cis-delta13,31-3-oxo-C50:2-[acp] + NADPH <-> a cis,cis-delta13,31-3-hydroxy C50:2-[acp] + NADP(+) in the intracellular. MNXR64011_i (EC 1.1.1.100), encoded by MetaCyc_GH6P_1403_MONOMER.
- H(+) + a 3-oxo-cis-Δ5-dodecenoyl-[acp] + NADPH <-> a 3R-hydroxy cis Δ5-dodecenoyl-[acp] + NADP(+) in the intracellular. MNXR24130_i (EC 1.1.1.100), encoded by MetaCyc_GH6P_1403_MONOMER.
- a trans-Δ3-cis-Δ5-dodecenoyl-[acp] + H2O <-> a 3R-hydroxy cis Δ5-dodecenoyl-[acp] in the intracellular. MNXR24131_i (EC 4.2.1.59), encoded by MetaCyc_GH6P_3806_MONOMER.
- H(+) + a cis,cis-delta9,27-3-oxo-C46:2-[acp] + NADPH <-> a cis,cis-delta9,27-3-hydroxyC46:2-[acp] + NADP(+) in the intracellular. MNXR64073_i (EC 1.1.1.100), encoded by MetaCyc_GH6P_1403_MONOMER.
- H(+) + a cis,cis-delta15,27-3-oxo-C46:2-[acp] + NADPH <-> a cis,cis-delta15,27-3-hydroxyC46:2-[acp] + NADP(+) in the intracellular. MNXR64065_i (EC 1.1.1.100), encoded by MetaCyc_GH6P_1403_MONOMER.
- H(+) + a cis,cis-delta19,37-3-oxo-C56:2-[acp] + NADPH <-> a cis,cis-delta19,37-3-hydroxy-C56:2-[acp] + NADP(+) in the intracellular. MNXR64059_i (EC 1.1.1.100), encoded by MetaCyc_GH6P_1403_MONOMER.
- H(+) + a cis-delta15-3-oxo-C34:1-[acp] + NADPH <-> a cis-delta15-3-hydroxyC34:1-[acp] + NADP(+) in the intracellular. MNXR64051_i (EC 1.1.1.100), encoded by MetaCyc_GH6P_1403_MONOMER.
- H(+) + a 3-oxo-petroslinoyl-[acp] + NADPH <-> a (R)-3-hydroxypetroselinoyl-[acp] + NADP(+) in the intracellular. MNXR23888_i (EC 1.1.1.100), encoded by MetaCyc_GH6P_1403_MONOMER.
- a petrosel-2-enoyl-[acp] + H2O <-> a (R)-3-hydroxypetroselinoyl-[acp] in the intracellular. MNXR23889_i (EC 4.2.1.-), no gene assigned.
- H(+) + a 3-oxo-glutaryl-[acp] methyl ester + NADPH <-> a 3R-hydroxyglutaryl-[acp] methyl ester + NADP(+) in the intracellular. MNXR21506_i (EC 1.1.1.100), no gene assigned.
- H(+) + NADPH + 3-oxo-docosapentaenoyl-CoA <-> NADP(+) + 3-hydroxy-docosapentaenoyl-CoA in the intracellular. MNXR62989_i (EC 1.1.1.100), encoded by MetaCyc_GH6P_1403_MONOMER.
- H(+) + a quinone + NADPH <-> a quinol + NADP(+) in the intracellular. NADPH:quinone oxidoreductase (EC 1.6.5.10, 1.6.5.2), encoded by MetaCyc_GH6P_2358_MONOMER.
- H(+) + plastoquinone-9 + NADPH <-> plastoquinol-9 + NADP(+) in the intracellular. MNXR62581_i (EC 1.6.5.2), no gene assigned.
- 2 plastoquinol-9 + dioxygen <-> 2 plastoquinone-9 + 2 H2O + 4 hnu in the intracellular. MNXR26753_i (EC 1.10.3.9), encoded by MetaCyc_GH6P_210_MONOMER or MetaCyc_GH6P_1980_MONOMER.
- 2 H(+) + plastoquinol-9 + 2 an oxidized plastocyanin <-> 4 H(+) + plastoquinone-9 + 2 a reduced plastocyanin in the intracellular. Plastoquinol:oxidized-plastocyanin oxidoreductase (EC 1.10.9.1, 1.10.99.1), no gene assigned.
- reduced ferredoxin + an oxidized plastocyanin <-> oxidized ferredoxin + hnu + a reduced plastocyanin in the intracellular. plastocyanin:ferredoxin oxidoreductase (light-dependent) (EC 1.97.1.12), no gene assigned.